A KEGG organism pathway
Organism: Rhodococcus sp. W8901 (Prokaryotes > Bacteria > Actinomycetota > Rhodococcus)
Projected from a reference pathway through KEGG orthologs, so not all of it need apply to this organism.
Only part of this genome's gene assignments is listed here.

Reactions:
4-Methyl-2-oxopentanoate + Thiamin diphosphate => 3-Methyl-1-hydroxybutyl-ThPP. 4-Methyl-2-oxopentanoate + Thiamin diphosphate <=> 3-Methyl-1-hydroxybutyl-ThPP + CO2 (R07601, EC 1.2.4.4). Catalysed by 2-oxoisovalerate dehydrogenase E1 component subunit alpha: pdhA (HUN07_09835).
3-Methyl-1-hydroxybutyl-ThPP + Enzyme N6-(lipoyl)lysine <=> [Dihydrolipoyllysine-residue (2-methylpropanoyl)transferase] S-(3-methylbutanoyl)dihydrolipoyllysine + Thiamin diphosphate (R07602, EC 1.2.4.4). Catalysed by 2-oxoisovalerate dehydrogenase E1 component subunit alpha: pdhA.
Enzyme N6-(dihydrolipoyl)lysine => Enzyme N6-(lipoyl)lysine. Enzyme N6-(dihydrolipoyl)lysine + NAD+ <=> Enzyme N6-(lipoyl)lysine + NADH + H+ (R07618, EC 1.8.1.4). Catalysed by dihydrolipoyl dehydrogenase: lpdA (HUN07_21965).
Propanoyl-CoA => (S)-Methylmalonyl-CoA. ATP + Propanoyl-CoA + HCO3- <=> ADP + Orthophosphate + (S)-Methylmalonyl-CoA (R01859, EC 6.4.1.3). Catalysed by acyl-CoA carboxylase epsilon subunit: HUN07_19450.
(R)-Methylmalonyl-CoA <=> Succinyl-CoA (R00833, EC 5.4.99.2). Catalysed by methylmalonyl-CoA mutase: mutA (HUN07_12790), scpA (HUN07_12795).
3-Methyl-2-oxobutanoic acid + Thiamin diphosphate => 2-Methyl-1-hydroxypropyl-ThPP. 3-Methyl-2-oxobutanoic acid + Thiamin diphosphate <=> 2-Methyl-1-hydroxypropyl-ThPP + CO2 (R07599, EC 1.2.4.4). Catalysed by 2-oxoisovalerate dehydrogenase E1 component subunit alpha: pdhA.
2-Methyl-1-hydroxypropyl-ThPP + Enzyme N6-(lipoyl)lysine <=> [Dihydrolipoyllysine-residue (2-methylpropanoyl)transferase] S-(2-methylpropanoyl)dihydrolipoyllysine + Thiamin diphosphate (R07600, EC 1.2.4.4). Catalysed by 2-oxoisovalerate dehydrogenase E1 component subunit alpha: pdhA.
(S)-3-Methyl-2-oxopentanoic acid + Thiamin diphosphate => 2-Methyl-1-hydroxybutyl-ThPP. (S)-3-Methyl-2-oxopentanoic acid + Thiamin diphosphate <=> 2-Methyl-1-hydroxybutyl-ThPP + CO2 (R07603, EC 1.2.4.4). Catalysed by 2-oxoisovalerate dehydrogenase E1 component subunit alpha: pdhA.
Enzyme N6-(lipoyl)lysine + 2-Methyl-1-hydroxybutyl-ThPP => [Dihydrolipoyllysine-residue (2-methylpropanoyl)transferase] S-(2-methylbutanoyl)dihydrolipoyllysine + Thiamin diphosphate. 2-Methyl-1-hydroxybutyl-ThPP + Enzyme N6-(lipoyl)lysine <=> [Dihydrolipoyllysine-residue (2-methylpropanoyl)transferase] S-(2-methylbutanoyl)dihydrolipoyllysine + Thiamin diphosphate (R07604, EC 1.2.4.4). Catalysed by 2-oxoisovalerate dehydrogenase E1 component subunit alpha: pdhA.
2-Methylbut-2-enoyl-CoA => (2S,3S)-3-Hydroxy-2-methylbutanoyl-CoA. (2S,3S)-3-Hydroxy-2-methylbutanoyl-CoA <=> 2-Methylbut-2-enoyl-CoA + H2O (R04204, EC 4.2.1.17). Catalysed by enoyl-CoA hydratase: HUN07_18405; 3-hydroxyacyl-CoA dehydrogenase / enoyl-CoA hydratase / 3-hydroxybutyryl-CoA epimerase: HUN07_02520.
(2S,3S)-3-Hydroxy-2-methylbutanoyl-CoA <=> 2-Methylacetoacetyl-CoA. (2S,3S)-3-Hydroxy-2-methylbutanoyl-CoA + NAD+ <=> 2-Methylacetoacetyl-CoA + NADH + H+ (R04203, EC 1.1.1.35). Catalysed by 3-hydroxyacyl-CoA dehydrogenase / enoyl-CoA hydratase / 3-hydroxybutyryl-CoA epimerase: HUN07_02520.
2-Methylacetoacetyl-CoA => Propanoyl-CoA + Acetyl-CoA. Propanoyl-CoA + Acetyl-CoA <=> CoA + 2-Methylacetoacetyl-CoA (R00927, EC 2.3.1.16). Catalysed by acetyl-CoA acyltransferase: HUN07_00545, HUN07_11765, HUN07_12140, HUN07_23975.
Acetyl-CoA <=> Acetoacetyl-CoA. 2 Acetyl-CoA <=> CoA + Acetoacetyl-CoA (R00238, EC 2.3.1.16, 2.3.1.9). Catalysed by acetyl-CoA C-acetyltransferase: HUN07_15820; acetyl-CoA acyltransferase: HUN07_00545, HUN07_11765, HUN07_12140, HUN07_23975.
2-Methylprop-2-enoyl-CoA => (S)-3-Hydroxyisobutyryl-CoA. 2-Methylprop-2-enoyl-CoA + H2O <=> (S)-3-Hydroxyisobutyryl-CoA (R04224, EC 4.2.1.17). Catalysed by enoyl-CoA hydratase: HUN07_18405; 3-hydroxyacyl-CoA dehydrogenase / enoyl-CoA hydratase / 3-hydroxybutyryl-CoA epimerase: HUN07_02520.
(S)-3-Hydroxyisobutyrate <=> (S)-Methylmalonate semialdehyde. (S)-3-Hydroxyisobutyrate + NAD+ <=> (S)-Methylmalonate semialdehyde + NADH + H+ (R05066, EC 1.1.1.31). Catalysed by 3-hydroxyisobutyrate dehydrogenase: mmsB (HUN07_09935).
3-Methylcrotonyl-CoA <=> 3-Hydroxyisovaleryl-CoA. 3-Hydroxyisovaleryl-CoA <=> 3-Methylcrotonyl-CoA + H2O (R04137, EC 4.2.1.17). Catalysed by enoyl-CoA hydratase: HUN07_18405; 3-hydroxyacyl-CoA dehydrogenase / enoyl-CoA hydratase / 3-hydroxybutyryl-CoA epimerase: HUN07_02520.
Acetoacetate => Acetoacetyl-CoA. ATP + Acetoacetate + CoA <=> AMP + Diphosphate + Acetoacetyl-CoA (R01357, EC 6.2.1.16). Catalysed by acetoacetyl-CoA synthetase: HUN07_05775.
2-Methyl-3-oxopropanoate => Propanoyl-CoA. 2-Methyl-3-oxopropanoate + CoA + NAD+ <=> Propanoyl-CoA + CO2 + NADH + H+ (R00922, EC 1.2.1.27). Catalysed by malonate-semialdehyde dehydrogenase (acetylating) / methylmalonate-semialdehyde dehydrogenase: HUN07_03795.
L-3-Aminoisobutanoate <=> (S)-Methylmalonate semialdehyde. L-3-Aminoisobutanoate + 2-Oxoglutarate <=> (S)-Methylmalonate semialdehyde + L-Glutamate (R04188, EC 2.6.1.22). Catalysed by 4-aminobutyrate aminotransferase / (S)-3-amino-2-methylpropionate transaminase / 5-aminovalerate transaminase: HUN07_02135.

Name of this pathway: Valine, leucine and isoleucine degradation - Rhodococcus sp. W8901
KEGG pathway rhwq00280
Class: Metabolism > Amino acid metabolism
